Cardiolipin Biosynthesis CL(18:4(6Z,9Z,12Z,15Z)/16:1(9Z)/18:0/20:2(11Z,14Z)) (SMP0659822)

Organism: Rattus norvegicus
Category: Metabolite Pathway / Metabolic
Propagated by homology from SMP0219288

Description:
Cardiolipin (CL) is an important component of the inner mitochondrial membrane where it constitutes about 20% of the total lipid composition. It is essential for the optimal function of numerous enzymes that are involved in mitochondrial energy metabolism (Wikipedia). Cardiolipin biosynthesis occurs mainly in the mitochondria, but there also exists an alternative synthesis route for CDP-diacylglycerol that takes place in the endoplasmic reticulum. This second route may supplement this pathway. All membrane-localized enzymes are coloured dark green in the image. First, dihydroxyacetone phosphate (or glycerone phosphate) from glycolysis is used by the cytosolic enzyme glycerol-3-phosphate dehydrogenase [NAD(+)] to synthesize sn-glycerol 3-phosphate. Second, the mitochondrial outer membrane enzyme glycerol-3-phosphate acyltransferase esterifies an acyl-group to the sn-1 position of sn-glycerol 3-phosphate to form 1-acyl-sn-glycerol 3-phosphate (lysophosphatidic acid or LPA). Third, the enzyme 1-acyl-sn-glycerol-3-phosphate acyltransferase converts LPA into phosphatidic acid (PA or 1,2-diacyl-sn-glycerol 3-phosphate) by esterifying an acyl-group to the sn-2 position of the glycerol backbone. PA is then transferred to the inner mitochondrial membrane to continue cardiolipin synthesis. Fourth, magnesium-dependent phosphatidate cytidylyltransferase catalyzes the conversion of PA into CDP-diacylglycerol. Fifth, CDP-diacylglycerol--glycerol-3-phosphate 3-phosphatidyltransferase synthesizes phosphatidylglycerophosphate (PGP). Sixth, phosphatidylglycerophosphatase and protein-tyrosine phosphatase dephosphorylates PGP to form phosphatidylglycerol (PG). Last, cardiolipin synthase catalyzes the synthesis of cardiolipin by transferring a phosphatidyl group from a second CDP-diacylglycerol to PG. It requires a divalent metal cation cofactor.

References:
PMID 15057822, PMID 22673903, PMID 15489334, PMID 15632090